EC_HMR (SysBioChalmers/EnzymeConstrained_humanModels): Transport, extracellular (part 6 of 9)
Organism: Homo sapiens
2174 reactions and 247 genes.
The model file names no subsystems; reactions are grouped by the subsystem or pathway that their identifiers have in BiGG, VMH, KEGG or MetaCyc, so a group may be only a fragment of its pathway.

- leucine [cytosol] + Na+ [extracellular] + phenylalanine [extracellular] -> leucine [extracellular] + Na+ [cytosol] + phenylalanine [cytosol]. HMR_5685, encoded by SLC7A6.
- chloride [extracellular] + leucine [extracellular] + 2 Na+ [extracellular] -> chloride [cytosol] + leucine [cytosol] + 2 Na+ [cytosol]. HMR_9595, encoded by (ENSG00000087916) or (SLC6A9).
- leucine [cytosol] + Na+ [extracellular] + tyrosine [extracellular] -> leucine [extracellular] + Na+ [cytosol] + tyrosine [cytosol]. HMR_5700, encoded by SLC7A6.
- leucine [extracellular] -> leucine [cytosol]. (reversible), encoded by (SLC7A2) or (SLC7A8) or (SLC7A5) or (SLC36A1) or (SLC7A1) or (SLC43A1) or (SLC7A7) or (SLC7A3) or (SLC43A2) or (SLC3A2).
- leucine [cytosol] + Na+ [extracellular] + proline [extracellular] -> leucine [extracellular] + Na+ [cytosol] + proline [cytosol]. HMR_5746, encoded by SLC7A6.
- leucine [extracellular] + serine [cytosol] -> leucine [cytosol] + serine [extracellular]. (reversible), encoded by SLC7A5.
- leucine [cytosol] + Na+ [extracellular] + valine [extracellular] -> leucine [extracellular] + Na+ [cytosol] + valine [cytosol]. HMR_5776, encoded by SLC7A6.
- leucine [extracellular] + tryptophan [cytosol] -> leucine [cytosol] + tryptophan [extracellular]. (reversible), encoded by SLC7A5.
- leucine [cytosol] + Na+ [extracellular] + threonine [extracellular] -> leucine [extracellular] + Na+ [cytosol] + threonine [cytosol]. HMR_5791, encoded by SLC7A6.
- leucine [extracellular] + phenylalanine [cytosol] -> leucine [cytosol] + phenylalanine [extracellular]. (reversible), encoded by (SLC7A5) or (ABCA1).
- leucine [cytosol] + ornithine [extracellular] -> leucine [extracellular] + ornithine [cytosol]. HMR_5948, encoded by (SLC7A9) or (SLC7A6) or (SLC3A1).
- leucine [extracellular] + tyrosine [cytosol] -> leucine [cytosol] + tyrosine [extracellular]. (reversible), encoded by SLC7A5.
- glycine [extracellular] + leucine [cytosol] -> glycine [cytosol] + leucine [extracellular]. (reversible), encoded by SLC7A5.
- leucine [extracellular] + proline [cytosol] -> leucine [cytosol] + proline [extracellular]. (reversible), encoded by SLC7A5.
- phenylalanine [cytosol] + proline [extracellular] -> phenylalanine [extracellular] + proline [cytosol]. HMR_5536, encoded by (SLC7A5) or (ABCA1).
- Na+ [extracellular] + phenylalanine [extracellular] + serine [cytosol] -> Na+ [cytosol] + phenylalanine [cytosol] + serine [extracellular]. HMR_5680, encoded by SLC7A6.
- phenylalanine [cytosol] + serine [extracellular] -> phenylalanine [extracellular] + serine [cytosol]. HMR_5502, encoded by SLC7A5.
- Na+ [extracellular] + phenylalanine [extracellular] + tryptophan [cytosol] -> Na+ [cytosol] + phenylalanine [cytosol] + tryptophan [extracellular]. HMR_5682, encoded by SLC7A6.
- phenylalanine [cytosol] + tryptophan [extracellular] -> phenylalanine [extracellular] + tryptophan [cytosol]. HMR_5523, encoded by SLC7A5.
- Na+ [extracellular] + phenylalanine [extracellular] + tyrosine [cytosol] -> Na+ [cytosol] + phenylalanine [cytosol] + tyrosine [extracellular]. HMR_5683, encoded by SLC7A6.
- phenylalanine [cytosol] + tyrosine [extracellular] -> phenylalanine [extracellular] + tyrosine [cytosol]. HMR_5533, encoded by (SLC7A5) or (ABCA1).
- Na+ [extracellular] + phenylalanine [extracellular] + proline [cytosol] -> Na+ [cytosol] + phenylalanine [cytosol] + proline [extracellular]. HMR_5686, encoded by SLC7A6.
- phenylalanine [cytosol] + valine [extracellular] -> phenylalanine [extracellular] + valine [cytosol]. HMR_5538, encoded by (SLC7A5) or (ABCA1).
- Na+ [extracellular] + phenylalanine [extracellular] + valine [cytosol] -> Na+ [cytosol] + phenylalanine [cytosol] + valine [extracellular]. HMR_5688, encoded by SLC7A6.
- phenylalanine [cytosol] + threonine [extracellular] -> phenylalanine [extracellular] + threonine [cytosol]. HMR_5539, encoded by (SLC7A5) or (ABCA1).
- Na+ [extracellular] + phenylalanine [extracellular] + threonine [cytosol] -> Na+ [cytosol] + phenylalanine [cytosol] + threonine [extracellular]. HMR_5689, encoded by SLC7A6.
- Na+ [extracellular] + phenylalanine [cytosol] + serine [extracellular] -> Na+ [cytosol] + phenylalanine [extracellular] + serine [cytosol]. HMR_5637, encoded by (SLC7A6) or (SLC7A5).
- Na+ [extracellular] + ornithine [cytosol] + phenylalanine [extracellular] -> Na+ [cytosol] + ornithine [extracellular] + phenylalanine [cytosol]. HMR_5859, encoded by SLC7A6.
- ornithine [extracellular] -> ornithine [cytosol]. HMR_5094, encoded by (SLC7A2) or (SLC38A4) or (SLC7A1) or (SLC7A3).
- Na+ [extracellular] + ornithine [cytosol] + serine [extracellular] -> Na+ [cytosol] + ornithine [extracellular] + serine [cytosol]. HMR_5844, encoded by SLC7A6.
- ornithine [extracellular] + serine [cytosol] -> ornithine [cytosol] + serine [extracellular]. HMR_5942, encoded by (SLC7A9) or (SLC7A6) or (SLC3A1).
- Na+ [extracellular] + ornithine [cytosol] + tryptophan [extracellular] -> Na+ [cytosol] + ornithine [extracellular] + tryptophan [cytosol]. HMR_5854, encoded by SLC7A6.
- ornithine [extracellular] + tryptophan [cytosol] -> ornithine [cytosol] + tryptophan [extracellular]. HMR_5944, encoded by (SLC7A9) or (SLC7A6) or (SLC3A1).
- Na+ [extracellular] + ornithine [cytosol] + tyrosine [extracellular] -> Na+ [cytosol] + ornithine [extracellular] + tyrosine [cytosol]. HMR_5864, encoded by SLC7A6.
- ornithine [extracellular] + phenylalanine [cytosol] -> ornithine [cytosol] + phenylalanine [extracellular]. HMR_5945, encoded by (SLC7A9) or (SLC7A6) or (SLC3A1).
- Na+ [extracellular] + ornithine [cytosol] + proline [extracellular] -> Na+ [cytosol] + ornithine [extracellular] + proline [cytosol]. HMR_5879, encoded by SLC7A6.
- ornithine [extracellular] + tyrosine [cytosol] -> ornithine [cytosol] + tyrosine [extracellular]. HMR_5946, encoded by (SLC7A9) or (SLC7A6) or (SLC3A1).
- Na+ [extracellular] + ornithine [cytosol] + valine [extracellular] -> Na+ [cytosol] + ornithine [extracellular] + valine [cytosol]. HMR_5889, encoded by SLC7A6.
- ornithine [extracellular] + proline [cytosol] -> ornithine [cytosol] + proline [extracellular]. HMR_5949, encoded by (SLC7A9) or (SLC7A6) or (SLC3A1).
- Na+ [extracellular] + ornithine [cytosol] + threonine [extracellular] -> Na+ [cytosol] + ornithine [extracellular] + threonine [cytosol]. HMR_5894, encoded by SLC7A6.
- ornithine [extracellular] + valine [cytosol] -> ornithine [cytosol] + valine [extracellular]. HMR_5951, encoded by (SLC7A9) or (SLC7A6) or (SLC3A1).
- lysine [extracellular] + ornithine [cytosol] -> lysine [cytosol] + ornithine [extracellular]. (reversible), encoded by (SLC7A6) or (SLC7A5).
- lysine [cytosol] + Na+ [extracellular] + proline [extracellular] -> lysine [extracellular] + Na+ [cytosol] + proline [cytosol]. HMR_5877, encoded by SLC7A6.
- lysine [extracellular] + valine [cytosol] -> lysine [cytosol] + valine [extracellular]. HMR_5919, encoded by (SLC7A9) or (SLC7A6) or (SLC3A1).
- lysine [cytosol] + Na+ [extracellular] + valine [extracellular] -> lysine [extracellular] + Na+ [cytosol] + valine [cytosol]. HMR_5887, encoded by SLC7A6.
- lysine [extracellular] + threonine [cytosol] -> lysine [cytosol] + threonine [extracellular]. HMR_5920, encoded by (SLC7A9) or (SLC7A6) or (SLC3A1).
- lysine [cytosol] + Na+ [extracellular] + threonine [extracellular] -> lysine [extracellular] + Na+ [cytosol] + threonine [cytosol]. HMR_5892, encoded by SLC7A6.
- lysine [extracellular] + Na+ [extracellular] -> lysine [cytosol] + Na+ [cytosol]. HMR_8917, encoded by (ENSG00000087916) or (SLC22A5).
- chloride [extracellular] + lysine [extracellular] + 2 Na+ [extracellular] -> chloride [cytosol] + lysine [cytosol] + 2 Na+ [cytosol]. HMR_9596, encoded by (ENSG00000087916) or (SLC6A9).
- threonine [cytosol] + valine [extracellular] -> threonine [extracellular] + valine [cytosol]. HMR_5572, encoded by SLC7A5.
- proline [cytosol] + threonine [extracellular] -> proline [extracellular] + threonine [cytosol]. HMR_5565, encoded by SLC7A5.
- Na+ [extracellular] + proline [extracellular] + serine [cytosol] -> Na+ [cytosol] + proline [cytosol] + serine [extracellular]. HMR_5740, encoded by SLC7A6.
- proline [cytosol] + serine [extracellular] -> proline [extracellular] + serine [cytosol]. HMR_5506, encoded by SLC7A5.
- Na+ [extracellular] + proline [extracellular] + tryptophan [cytosol] -> Na+ [cytosol] + proline [cytosol] + tryptophan [extracellular]. HMR_5742, encoded by SLC7A6.
- proline [cytosol] + tryptophan [extracellular] -> proline [extracellular] + tryptophan [cytosol]. HMR_5527, encoded by (SLC7A5) or (ABCA1).
- Na+ [extracellular] + phenylalanine [cytosol] + proline [extracellular] -> Na+ [cytosol] + phenylalanine [extracellular] + proline [cytosol]. HMR_5743, encoded by SLC7A6.
- phenylalanine [extracellular] -> phenylalanine [cytosol]. (reversible), encoded by (SLC7A2) or (SLC7A8) or (SLC7A5) or (SLC16A10) or (SLC36A1) or (SLC7A1) or (SLC43A1) or (SLC7A7) or (SLC7A3) or (SLC43A2) or (SLC3A2).
- Na+ [extracellular] + phenylalanine [cytosol] + tryptophan [extracellular] -> Na+ [cytosol] + phenylalanine [extracellular] + tryptophan [cytosol]. HMR_5667, encoded by (SLC7A6) or (SLC7A5).
- phenylalanine [extracellular] + serine [cytosol] -> phenylalanine [cytosol] + serine [extracellular]. (reversible), encoded by SLC7A5.
- Na+ [extracellular] + phenylalanine [cytosol] + tyrosine [extracellular] -> Na+ [cytosol] + phenylalanine [extracellular] + tyrosine [cytosol]. HMR_5698, encoded by SLC7A6.
- phenylalanine [extracellular] + tryptophan [cytosol] -> phenylalanine [cytosol] + tryptophan [extracellular]. (reversible), encoded by SLC7A5.
- Na+ [extracellular] + phenylalanine [cytosol] + valine [extracellular] -> Na+ [cytosol] + phenylalanine [extracellular] + valine [cytosol]. HMR_5773, encoded by SLC7A6.
- phenylalanine [extracellular] + tyrosine [cytosol] -> phenylalanine [cytosol] + tyrosine [extracellular]. (reversible), encoded by (SLC7A5) or (ABCA1).
- Na+ [extracellular] + phenylalanine [cytosol] + threonine [extracellular] -> Na+ [cytosol] + phenylalanine [extracellular] + threonine [cytosol]. HMR_5788, encoded by SLC7A6.
- phenylalanine [extracellular] + proline [cytosol] -> phenylalanine [cytosol] + proline [extracellular]. (reversible), encoded by (SLC7A5) or (ABCA1).
- Na+ [extracellular] + proline [extracellular] + tyrosine [cytosol] -> Na+ [cytosol] + proline [cytosol] + tyrosine [extracellular]. HMR_5744, encoded by SLC7A6.
- proline [cytosol] + tyrosine [extracellular] -> proline [extracellular] + tyrosine [cytosol]. HMR_5544, encoded by SLC7A5.
- Na+ [extracellular] + proline [extracellular] + valine [cytosol] -> Na+ [cytosol] + proline [cytosol] + valine [extracellular]. HMR_5748, encoded by SLC7A6.
- proline [cytosol] + valine [extracellular] -> proline [extracellular] + valine [cytosol]. HMR_5564, encoded by SLC7A5.
- Na+ [extracellular] + proline [extracellular] + threonine [cytosol] -> Na+ [cytosol] + proline [cytosol] + threonine [extracellular]. HMR_5749, encoded by SLC7A6.
- Na+ [extracellular] + proline [cytosol] + serine [extracellular] -> Na+ [cytosol] + proline [extracellular] + serine [cytosol]. HMR_5641, encoded by (SLC7A6) or (SLC7A5).
- H+ [extracellular] + proline [extracellular] -> H+ [cytosol] + proline [cytosol]. HMR_6373, encoded by (SLC36A1) or (SLC36A4) or (SLC36A3) or (SLC36A2).
- Na+ [extracellular] + proline [cytosol] + tryptophan [extracellular] -> Na+ [cytosol] + proline [extracellular] + tryptophan [cytosol]. HMR_5671, encoded by (SLC7A6) or (SLC7A5).
- 2 Na+ [extracellular] + proline [extracellular] -> 2 Na+ [cytosol] + proline [cytosol]. HMR_8938, encoded by SLC6A7.
- Na+ [extracellular] + proline [cytosol] + tyrosine [extracellular] -> Na+ [cytosol] + proline [extracellular] + tyrosine [cytosol]. HMR_5701, encoded by SLC7A6.
- chloride [extracellular] + Na+ [extracellular] + proline [extracellular] -> chloride [cytosol] + Na+ [cytosol] + proline [cytosol]. HMR 9617, encoded by SLC6A7.
- Na+ [extracellular] + proline [cytosol] + valine [extracellular] -> Na+ [cytosol] + proline [extracellular] + valine [cytosol]. HMR_5777, encoded by SLC7A6.
- proline [extracellular] + serine [cytosol] -> proline [cytosol] + serine [extracellular]. (reversible), encoded by SLC7A5.
- Na+ [extracellular] + proline [cytosol] + threonine [extracellular] -> Na+ [cytosol] + proline [extracellular] + threonine [cytosol]. HMR_5792, encoded by SLC7A6.
- proline [extracellular] + tryptophan [cytosol] -> proline [cytosol] + tryptophan [extracellular]. (reversible), encoded by (SLC7A5) or (ABCA1).
- glycine [extracellular] + proline [cytosol] -> glycine [cytosol] + proline [extracellular]. (reversible), encoded by SLC7A5.
- proline [extracellular] + tyrosine [cytosol] -> proline [cytosol] + tyrosine [extracellular]. (reversible), encoded by SLC7A5.
- alanine [extracellular] + proline [cytosol] -> alanine [cytosol] + proline [extracellular]. (reversible), encoded by SLC7A5.
- proline [extracellular] + valine [cytosol] -> proline [cytosol] + valine [extracellular]. (reversible), encoded by SLC7A5.
- methionine [extracellular] + proline [cytosol] -> methionine [cytosol] + proline [extracellular]. (reversible), encoded by SLC7A5.
- proline [extracellular] + threonine [cytosol] -> proline [cytosol] + threonine [extracellular]. (reversible), encoded by SLC7A5.
- cysteine [extracellular] + proline [cytosol] -> cysteine [cytosol] + proline [extracellular]. (reversible), encoded by SLC7A5.
- Na+ [extracellular] + serine [cytosol] + threonine [extracellular] -> Na+ [cytosol] + serine [extracellular] + threonine [cytosol]. HMR_5785, encoded by (SLC7A6) or (SLC1A5) or (SLC1A4).
- Na+ [extracellular] + serine [extracellular] + tryptophan [cytosol] -> Na+ [cytosol] + serine [cytosol] + tryptophan [extracellular]. HMR_5636, encoded by (SLC7A6) or (SLC7A5).
- serine [cytosol] + tyrosine [extracellular] -> serine [extracellular] + tyrosine [cytosol]. HMR_5503, encoded by SLC7A5.
- Na+ [extracellular] + serine [extracellular] + tyrosine [cytosol] -> Na+ [cytosol] + serine [cytosol] + tyrosine [extracellular]. HMR_5638, encoded by (SLC7A6) or (SLC7A5).
- serine [cytosol] + valine [extracellular] -> serine [extracellular] + valine [cytosol]. HMR_5508, encoded by SLC7A5.
- Na+ [extracellular] + serine [extracellular] + valine [cytosol] -> Na+ [cytosol] + serine [cytosol] + valine [extracellular]. HMR_5643, encoded by (SLC7A6) or (SLC7A5).
- Na+ [extracellular] + serine [cytosol] + tryptophan [extracellular] -> Na+ [cytosol] + serine [extracellular] + tryptophan [cytosol]. HMR_5665, encoded by (SLC7A6) or (SLC7A5).
- Na+ [extracellular] + serine [extracellular] + threonine [cytosol] -> Na+ [cytosol] + serine [cytosol] + threonine [extracellular]. HMR_5644, encoded by (SLC7A6) or (SLC1A5) or (SLC1A4).
- Na+ [extracellular] + serine [cytosol] + tyrosine [extracellular] -> Na+ [cytosol] + serine [extracellular] + tyrosine [cytosol]. HMR_5695, encoded by SLC7A6.
- H+ [extracellular] + serine [extracellular] -> H+ [cytosol] + serine [cytosol]. HMR_6374, encoded by (SLC36A1) or (SLC36A4) or (SLC36A3) or (SLC36A2).
- Na+ [extracellular] + serine [cytosol] + valine [extracellular] -> Na+ [cytosol] + serine [extracellular] + valine [cytosol]. HMR_5770, encoded by SLC7A6.
- Na+ [extracellular] + serine [extracellular] -> Na+ [cytosol] + serine [cytosol]. HMR_6375, encoded by (SLC6A15) or (ENSG00000087916) or (SLC38A1) or (SLC38A2) or (SLC38A4) or (SLC6A19).
- cystine [extracellular] + serine [cytosol] -> cystine [cytosol] + serine [extracellular]. HMR_8687, encoded by (SLC7A9) or (SLC7A6) or (SLC3A1).
- H+ [cytosol] + Na+ [extracellular] + serine [extracellular] -> H+ [extracellular] + Na+ [cytosol] + serine [cytosol]. HMR_6381, encoded by (SLC38A5) or (ENSG00000087916) or (SLC38A1) or (SLC38A2) or (SLC38A4).
- H+ [cytosol] + 2 Na+ [extracellular] + serine [extracellular] -> H+ [extracellular] + 2 Na+ [cytosol] + serine [cytosol]. HMR_8735, encoded by SLC38A5.
- chloride [extracellular] + 2 Na+ [extracellular] + serine [extracellular] -> chloride [cytosol] + 2 Na+ [cytosol] + serine [cytosol]. HMR_9600, encoded by (ENSG00000087916) or (SLC6A9).
- serine [extracellular] + tryptophan [cytosol] -> serine [cytosol] + tryptophan [extracellular]. (reversible), encoded by SLC7A5.
- Na+ [extracellular] + tryptophan [extracellular] -> Na+ [cytosol] + tryptophan [cytosol]. HMR_5317, encoded by (ENSG00000087916) or (SLC6A19).
- tryptophan [cytosol] -> tryptophan [extracellular]. HMR_5080, encoded by (SLC7A2) or (SLC7A8) or (SLC7A5) or (SLC16A10) or (SLC36A1) or (SLC7A1) or (SLC43A1) or (SLC7A7) or (SLC7A3) or (SLC43A2) or (SLC3A2).
- Na+ [extracellular] + tryptophan [extracellular] + tyrosine [cytosol] -> Na+ [cytosol] + tryptophan [cytosol] + tyrosine [extracellular]. HMR_5668, encoded by (SLC7A6) or (SLC7A5).
- tryptophan [cytosol] + tyrosine [extracellular] -> tryptophan [extracellular] + tyrosine [cytosol]. HMR_5524, encoded by SLC7A5.
- Na+ [extracellular] + tryptophan [extracellular] + valine [cytosol] -> Na+ [cytosol] + tryptophan [cytosol] + valine [extracellular]. HMR_5673, encoded by (SLC7A6) or (SLC7A5).
- tryptophan [cytosol] + valine [extracellular] -> tryptophan [extracellular] + valine [cytosol]. HMR_5529, encoded by (SLC7A5) or (ABCA1).
- Na+ [extracellular] + threonine [cytosol] + tryptophan [extracellular] -> Na+ [cytosol] + threonine [extracellular] + tryptophan [cytosol]. HMR_5674, encoded by (SLC7A6) or (SLC7A5).
- Na+ [extracellular] + threonine [extracellular] + tryptophan [cytosol] -> Na+ [cytosol] + threonine [cytosol] + tryptophan [extracellular]. HMR_5787, encoded by SLC7A6.
- Na+ [extracellular] + threonine [cytosol] + tyrosine [extracellular] -> Na+ [cytosol] + threonine [extracellular] + tyrosine [cytosol]. HMR_5704, encoded by SLC7A6.
- Na+ [extracellular] + threonine [extracellular] + tyrosine [cytosol] -> Na+ [cytosol] + threonine [cytosol] + tyrosine [extracellular]. HMR_5789, encoded by SLC7A6.
- Na+ [extracellular] + threonine [cytosol] + valine [extracellular] -> Na+ [cytosol] + threonine [extracellular] + valine [cytosol]. HMR_5779, encoded by SLC7A6.
- Na+ [extracellular] + threonine [extracellular] + valine [cytosol] -> Na+ [cytosol] + threonine [cytosol] + valine [extracellular]. HMR_5794, encoded by SLC7A6.
- ornithine [extracellular] + threonine [cytosol] -> ornithine [cytosol] + threonine [extracellular]. HMR_5952, encoded by (SLC7A9) or (SLC7A6) or (SLC3A1).
- arginine [extracellular] + ornithine [cytosol] -> arginine [cytosol] + ornithine [extracellular]. (reversible), encoded by (SLC7A6) or (SLC7A5).
- histidine [extracellular] + ornithine [cytosol] -> histidine [cytosol] + ornithine [extracellular]. (reversible), encoded by (SLC7A6) or (SLC7A5).
- threonine [extracellular] + tryptophan [cytosol] -> threonine [cytosol] + tryptophan [extracellular]. (reversible), encoded by (SLC7A5) or (ABCA1).
- glycine [extracellular] + threonine [cytosol] -> glycine [cytosol] + threonine [extracellular]. (reversible), encoded by (SLC7A5) or (SLC7A10) or (SLC3A2).
- threonine [extracellular] + tyrosine [cytosol] -> threonine [cytosol] + tyrosine [extracellular]. (reversible), encoded by (SLC7A5) or (SLC4A5).
- alanine [extracellular] + threonine [cytosol] -> alanine [cytosol] + threonine [extracellular]. (reversible), encoded by SLC7A5.
- threonine [extracellular] + valine [cytosol] -> threonine [cytosol] + valine [extracellular]. (reversible), encoded by SLC7A5.
- glutamine [extracellular] + threonine [cytosol] -> glutamine [cytosol] + threonine [extracellular]. (reversible), encoded by (SLC7A5) or (SLC7A10) or (SLC3A2).
- serine [extracellular] + threonine [cytosol] -> serine [cytosol] + threonine [extracellular]. (reversible), encoded by SLC7A5.
- methionine [extracellular] + threonine [cytosol] -> methionine [cytosol] + threonine [extracellular]. (reversible), encoded by SLC7A5.
- phenylalanine [extracellular] + threonine [cytosol] -> phenylalanine [cytosol] + threonine [extracellular]. (reversible), encoded by (SLC7A5) or (ABCA1).
- cysteine [extracellular] + threonine [cytosol] -> cysteine [cytosol] + threonine [extracellular]. (reversible), encoded by SLC7A5.
- leucine [extracellular] + threonine [cytosol] -> leucine [cytosol] + threonine [extracellular]. (reversible), encoded by SLC7A5.
- asparagine [extracellular] + threonine [cytosol] -> asparagine [cytosol] + threonine [extracellular]. (reversible), encoded by SLC7A5.
- Na+ [extracellular] + valine [extracellular] -> Na+ [cytosol] + valine [cytosol]. HMR_5314, encoded by (SLC6A15) or (ENSG00000087916) or (SLC6A19).
- valine [cytosol] -> valine [extracellular]. HMR_5089, encoded by (SLC7A2) or (SLC7A8) or (SLC7A5) or (SLC36A1) or (SLC7A1) or (SLC43A1) or (SLC7A7) or (SLC7A3) or (SLC43A2) or (SLC3A2).
- tyrosine [cytosol] + valine [extracellular] -> tyrosine [extracellular] + valine [cytosol]. HMR_5546, encoded by SLC7A5.
- Na+ [extracellular] + tryptophan [cytosol] + tyrosine [extracellular] -> Na+ [cytosol] + tryptophan [extracellular] + tyrosine [cytosol]. HMR_5697, encoded by SLC7A6.
- tryptophan [extracellular] -> tryptophan [cytosol]. (reversible), encoded by (SLC7A2) or (SLC7A8) or (SLC7A5) or (SLC16A10) or (SLC36A1) or (SLC7A1) or (SLC43A1) or (SLC7A7) or (SLC7A3) or (SLC43A2) or (SLC3A2).
- Na+ [extracellular] + tryptophan [cytosol] + valine [extracellular] -> Na+ [cytosol] + tryptophan [extracellular] + valine [cytosol]. HMR_5772, encoded by SLC7A6.
- tryptophan [extracellular] + tyrosine [cytosol] -> tryptophan [cytosol] + tyrosine [extracellular]. (reversible), encoded by SLC7A5.
- Na+ [extracellular] + tyrosine [extracellular] + valine [cytosol] -> Na+ [cytosol] + tyrosine [cytosol] + valine [extracellular]. HMR_5703, encoded by SLC7A6.
- Na+ [extracellular] + tyrosine [cytosol] + valine [extracellular] -> Na+ [cytosol] + tyrosine [extracellular] + valine [cytosol]. HMR_5774, encoded by SLC7A6.
- tyrosine [extracellular] -> tyrosine [cytosol]. (reversible), encoded by (SLC7A2) or (SLC7A8) or (SLC7A5) or (SLC16A10) or (SLC36A1) or (SLC7A1) or (SLC43A1) or (SLC7A7) or (SLC7A3) or (SLC43A2) or (SLC3A2).
- glycine [extracellular] + tyrosine [cytosol] -> glycine [cytosol] + tyrosine [extracellular]. (reversible), encoded by SLC7A5.
- tyrosine [extracellular] + valine [cytosol] -> tyrosine [cytosol] + valine [extracellular]. (reversible), encoded by SLC7A5.
- serine [extracellular] + tyrosine [cytosol] -> serine [cytosol] + tyrosine [extracellular]. (reversible), encoded by SLC7A5.
- chloride [extracellular] + 2 Na+ [extracellular] + valine [extracellular] -> chloride [cytosol] + 2 Na+ [cytosol] + valine [cytosol]. HMR_9598, encoded by (ENSG00000087916) or (SLC6A9).
- glycine [extracellular] + valine [cytosol] -> glycine [cytosol] + valine [extracellular]. (reversible), encoded by SLC7A5.
- valine [extracellular] -> valine [cytosol]. (reversible), encoded by (SLC7A2) or (SLC7A8) or (SLC7A5) or (SLC36A1) or (SLC7A1) or (SLC43A1) or (SLC7A7) or (SLC7A3) or (SLC43A2) or (SLC3A2).
- alanine [extracellular] + valine [cytosol] -> alanine [cytosol] + valine [extracellular]. (reversible), encoded by SLC7A5.
- glutamine [extracellular] + valine [cytosol] -> glutamine [cytosol] + valine [extracellular]. (reversible), encoded by SLC7A5.
- serine [extracellular] + valine [cytosol] -> serine [cytosol] + valine [extracellular]. (reversible), encoded by SLC7A5.
- methionine [extracellular] + valine [cytosol] -> methionine [cytosol] + valine [extracellular]. (reversible), encoded by SLC7A5.
- tryptophan [extracellular] + valine [cytosol] -> tryptophan [cytosol] + valine [extracellular]. (reversible), encoded by (SLC7A5) or (ABCA1).
- phenylalanine [extracellular] + valine [cytosol] -> phenylalanine [cytosol] + valine [extracellular]. (reversible), encoded by (SLC7A5) or (ABCA1).
- cysteine [extracellular] + valine [cytosol] -> cysteine [cytosol] + valine [extracellular]. (reversible), encoded by SLC7A5.
- leucine [extracellular] + valine [cytosol] -> leucine [cytosol] + valine [extracellular]. (reversible), encoded by SLC7A5.
- asparagine [extracellular] + valine [cytosol] -> asparagine [cytosol] + valine [extracellular]. (reversible), encoded by SLC7A5.
- chloride [extracellular] -> chloride [cytosol]. HMR_6058, encoded by (SLC26A7) or (SLC26A9).
- chloride [extracellular] + Na+ [extracellular] -> chloride [cytosol] + Na+ [cytosol]. HMR_6524, encoded by SLC12A3.
- 2 chloride [extracellular] + Na+ [extracellular] + NH4+ [extracellular] -> 2 chloride [cytosol] + Na+ [cytosol] + NH4+ [cytosol]. HMR_6526, encoded by (SLC12A2) or (SLC12A1).
- chloride [extracellular] + NH4+ [extracellular] -> chloride [cytosol] + NH4+ [cytosol]. HMR_6527, encoded by (SLC12A7) or (SLC12A4) or (SLC12A6).
- chloride [extracellular] + 2 formate [cytosol] -> chloride [cytosol] + 2 formate [extracellular]. HMR_6529, encoded by SLC26A4.
- acetoacetate [cytosol] + formate [extracellular] -> acetoacetate [extracellular] + formate [cytosol]. HMR_6002, encoded by (SLC16A8) or (SLC16A6) or (SLC16A7) or (SLC16A3) or (SLC16A1) or (SLC16A4) or (SLC16A5).
- acetoacetate [extracellular] + H+ [extracellular] -> acetoacetate [cytosol] + H+ [cytosol]. HMR_4976, encoded by (SLC16A8) or (SLC16A6) or (SLC16A7) or (SLC16A3) or (SLC16A1) or (SLC16A4) or (SLC16A5).
- acetoacetate [cytosol] + pyruvate [extracellular] -> acetoacetate [extracellular] + pyruvate [cytosol]. HMR_6000, encoded by (SLC16A8) or (SLC16A6) or (SLC16A7) or (SLC16A3) or (SLC16A1) or (SLC16A4) or (SLC16A5).
- acetate [cytosol] + acetoacetate [extracellular] -> acetate [extracellular] + acetoacetate [cytosol]. HMR_6001, encoded by (SLC16A8) or (SLC16A6) or (SLC16A7) or (SLC16A3) or (SLC16A1) or (SLC16A4) or (SLC16A5).
- acetate [extracellular] + Na+ [extracellular] -> acetate [cytosol] + Na+ [cytosol]. HMR_4934, no gene assigned.
- acetate [cytosol] + pyruvate [extracellular] -> acetate [extracellular] + pyruvate [cytosol]. HMR_6015, encoded by (SLC16A8) or (SLC16A6) or (SLC16A7) or (SLC16A3) or (SLC16A1) or (SLC16A4) or (SLC16A5).
- acetate [extracellular] + H+ [extracellular] -> acetate [cytosol] + H+ [cytosol]. HMR_4935, encoded by (SLC16A8) or (SLC16A6) or (SLC16A7) or (SLC16A3) or (SLC16A1) or (SLC16A4) or (SLC16A5).
- acetate [cytosol] + formate [extracellular] -> acetate [extracellular] + formate [cytosol]. HMR_6031, encoded by (SLC16A8) or (SLC16A6) or (SLC16A7) or (SLC16A3) or (SLC16A1) or (SLC16A4) or (SLC16A5).
- 2-hydroxybutyrate [cytosol] + acetate [extracellular] -> 2-hydroxybutyrate [extracellular] + acetate [cytosol]. HMR_6008, encoded by (SLC16A8) or (SLC16A6) or (SLC16A7) or (SLC16A3) or (SLC16A1) or (SLC16A4) or (SLC16A5).
- (R)-3-hydroxybutanoate [cytosol] + 2-hydroxybutyrate [extracellular] -> (R)-3-hydroxybutanoate [extracellular] + 2-hydroxybutyrate [cytosol]. HMR_6054, encoded by (SLC16A8) or (SLC16A6) or (SLC16A7) or (SLC16A3) or (SLC16A1) or (SLC16A4) or (SLC16A5).
- (R)-3-hydroxybutanoate [extracellular] + H+ [extracellular] -> (R)-3-hydroxybutanoate [cytosol] + H+ [cytosol]. HMR_5018, encoded by (SLC16A8) or (SLC16A6) or (SLC16A7) or (SLC16A3) or (SLC16A1) or (SLC16A4) or (SLC16A5).
- (R)-3-hydroxybutanoate [cytosol] + pyruvate [extracellular] -> (R)-3-hydroxybutanoate [extracellular] + pyruvate [cytosol]. HMR_6021, encoded by (SLC16A8) or (SLC16A6) or (SLC16A7) or (SLC16A3) or (SLC16A1) or (SLC16A4) or (SLC16A5).
- (R)-3-hydroxybutanoate [extracellular] + pyruvate [cytosol] -> (R)-3-hydroxybutanoate [cytosol] + pyruvate [extracellular]. (reversible), encoded by (SLC16A8) or (SLC16A6) or (SLC16A7) or (SLC16A3) or (SLC16A1) or (SLC16A4) or (SLC16A5).
- (R)-3-hydroxybutanoate [cytosol] + AKG [extracellular] -> (R)-3-hydroxybutanoate [extracellular] + AKG [cytosol]. HMR_6029, encoded by (SLC16A8) or (SLC16A6) or (SLC16A7) or (SLC16A3) or (SLC16A1) or (SLC16A4) or (SLC16A5).
- (R)-3-hydroxybutanoate [extracellular] + AKG [cytosol] -> (R)-3-hydroxybutanoate [cytosol] + AKG [extracellular]. (reversible), encoded by (SLC16A8) or (SLC16A6) or (SLC16A7) or (SLC16A3) or (SLC16A1) or (SLC16A4) or (SLC16A5).
- (R)-3-hydroxybutanoate [cytosol] + acetate [extracellular] -> (R)-3-hydroxybutanoate [extracellular] + acetate [cytosol]. HMR_6036, encoded by (SLC16A8) or (SLC16A6) or (SLC16A7) or (SLC16A3) or (SLC16A1) or (SLC16A4) or (SLC16A5).
- (R)-3-hydroxybutanoate [extracellular] + acetate [cytosol] -> (R)-3-hydroxybutanoate [cytosol] + acetate [extracellular]. (reversible), encoded by (SLC16A8) or (SLC16A6) or (SLC16A7) or (SLC16A3) or (SLC16A1) or (SLC16A4) or (SLC16A5).
- (R)-3-hydroxybutanoate [cytosol] + formate [extracellular] -> (R)-3-hydroxybutanoate [extracellular] + formate [cytosol]. HMR_6041, encoded by (SLC16A8) or (SLC16A6) or (SLC16A7) or (SLC16A3) or (SLC16A1) or (SLC16A4) or (SLC16A5).
- (R)-3-hydroxybutanoate [extracellular] + formate [cytosol] -> (R)-3-hydroxybutanoate [cytosol] + formate [extracellular]. (reversible), encoded by (SLC16A8) or (SLC16A6) or (SLC16A7) or (SLC16A3) or (SLC16A1) or (SLC16A4) or (SLC16A5).
- (R)-3-hydroxybutanoate [cytosol] + propanoate [extracellular] -> (R)-3-hydroxybutanoate [extracellular] + propanoate [cytosol]. HMR_6045, encoded by (SLC16A8) or (SLC16A6) or (SLC16A7) or (SLC16A3) or (SLC16A1) or (SLC16A4) or (SLC16A5).
- (R)-3-hydroxybutanoate [extracellular] + propanoate [cytosol] -> (R)-3-hydroxybutanoate [cytosol] + propanoate [extracellular]. (reversible), encoded by (SLC16A8) or (SLC16A6) or (SLC16A7) or (SLC16A3) or (SLC16A1) or (SLC16A4) or (SLC16A5).
- (R)-3-hydroxybutanoate [cytosol] + acetoacetate [extracellular] -> (R)-3-hydroxybutanoate [extracellular] + acetoacetate [cytosol]. HMR_6047, encoded by (SLC16A8) or (SLC16A6) or (SLC16A7) or (SLC16A3) or (SLC16A1) or (SLC16A4) or (SLC16A5).
- (R)-3-hydroxybutanoate [extracellular] + acetoacetate [cytosol] -> (R)-3-hydroxybutanoate [cytosol] + acetoacetate [extracellular]. (reversible), encoded by (SLC16A8) or (SLC16A6) or (SLC16A7) or (SLC16A3) or (SLC16A1) or (SLC16A4) or (SLC16A5).
- (R)-3-hydroxybutanoate [cytosol] + L-lactate [extracellular] -> (R)-3-hydroxybutanoate [extracellular] + L-lactate [cytosol]. HMR_6050, encoded by (SLC16A8) or (SLC16A6) or (SLC16A7) or (SLC16A3) or (SLC16A1) or (SLC16A4) or (SLC16A5).
- (R)-3-hydroxybutanoate [extracellular] + L-lactate [cytosol] -> (R)-3-hydroxybutanoate [cytosol] + L-lactate [extracellular]. (reversible), encoded by (SLC16A8) or (SLC16A6) or (SLC16A7) or (SLC16A3) or (SLC16A1) or (SLC16A4) or (SLC16A5).
- (R)-3-hydroxybutanoate [cytosol] + butyrate [extracellular] -> (R)-3-hydroxybutanoate [extracellular] + butyrate [cytosol]. HMR_6052, encoded by (SLC16A8) or (SLC16A6) or (SLC16A7) or (SLC16A3) or (SLC16A1) or (SLC16A4) or (SLC16A5).
- (R)-3-hydroxybutanoate [extracellular] + butyrate [cytosol] -> (R)-3-hydroxybutanoate [cytosol] + butyrate [extracellular]. (reversible), encoded by (SLC16A8) or (SLC16A6) or (SLC16A7) or (SLC16A3) or (SLC16A1) or (SLC16A4) or (SLC16A5).
- (R)-3-hydroxybutanoate [cytosol] + retinoate [extracellular] -> (R)-3-hydroxybutanoate [extracellular] + retinoate [cytosol]. HMR_6053, encoded by (SLC16A8) or (SLC16A6) or (SLC16A7) or (SLC16A3) or (SLC16A1) or (SLC16A4) or (SLC16A5).
- (R)-3-hydroxybutanoate [extracellular] + retinoate [cytosol] -> (R)-3-hydroxybutanoate [cytosol] + retinoate [extracellular]. (reversible), encoded by (SLC16A8) or (SLC16A6) or (SLC16A7) or (SLC16A3) or (SLC16A1) or (SLC16A4) or (SLC16A5).
- acetoacetate [cytosol] + retinoate [extracellular] -> acetoacetate [extracellular] + retinoate [cytosol]. HMR_6005, encoded by (SLC16A8) or (SLC16A6) or (SLC16A7) or (SLC16A3) or (SLC16A1) or (SLC16A4) or (SLC16A5).
- acetoacetate [extracellular] + L-lactate [cytosol] -> acetoacetate [cytosol] + L-lactate [extracellular]. HMR_6004, encoded by (SLC16A8) or (SLC16A6) or (SLC16A7) or (SLC16A3) or (SLC16A1) or (SLC16A4) or (SLC16A5).
- acetoacetate [cytosol] + propanoate [extracellular] -> acetoacetate [extracellular] + propanoate [cytosol]. HMR_6003, encoded by (SLC16A8) or (SLC16A6) or (SLC16A7) or (SLC16A3) or (SLC16A1) or (SLC16A4) or (SLC16A5).
- 2-hydroxybutyrate [cytosol] + acetoacetate [extracellular] -> 2-hydroxybutyrate [extracellular] + acetoacetate [cytosol]. HMR_6006, encoded by (SLC16A8) or (SLC16A6) or (SLC16A7) or (SLC16A3) or (SLC16A1) or (SLC16A4) or (SLC16A5).
- 2-hydroxybutyrate [extracellular] + H+ [extracellular] -> 2-hydroxybutyrate [cytosol] + H+ [cytosol]. HMR_8075, encoded by (SLC16A7) or (SLC16A3) or (SLC16A1).
- 2-hydroxybutyrate [cytosol] + pyruvate [extracellular] -> 2-hydroxybutyrate [extracellular] + pyruvate [cytosol]. HMR_6007, encoded by (SLC16A8) or (SLC16A6) or (SLC16A7) or (SLC16A3) or (SLC16A1) or (SLC16A4) or (SLC16A5).
- 2-hydroxybutyrate [extracellular] + acetoacetate [cytosol] -> 2-hydroxybutyrate [cytosol] + acetoacetate [extracellular]. (reversible), encoded by (SLC16A8) or (SLC16A6) or (SLC16A7) or (SLC16A3) or (SLC16A1) or (SLC16A4) or (SLC16A5).
- 2-hydroxybutyrate [cytosol] + formate [extracellular] -> 2-hydroxybutyrate [extracellular] + formate [cytosol]. HMR_6009, encoded by (SLC16A8) or (SLC16A6) or (SLC16A7) or (SLC16A3) or (SLC16A1) or (SLC16A4) or (SLC16A5).
- 2-hydroxybutyrate [extracellular] + pyruvate [cytosol] -> 2-hydroxybutyrate [cytosol] + pyruvate [extracellular]. (reversible), encoded by (SLC16A8) or (SLC16A6) or (SLC16A7) or (SLC16A3) or (SLC16A1) or (SLC16A4) or (SLC16A5).
- 2-hydroxybutyrate [cytosol] + propanoate [extracellular] -> 2-hydroxybutyrate [extracellular] + propanoate [cytosol]. HMR_6010, encoded by (SLC16A8) or (SLC16A6) or (SLC16A7) or (SLC16A3) or (SLC16A1) or (SLC16A4) or (SLC16A5).
- 2-hydroxybutyrate [extracellular] + acetate [cytosol] -> 2-hydroxybutyrate [cytosol] + acetate [extracellular]. (reversible), encoded by (SLC16A8) or (SLC16A6) or (SLC16A7) or (SLC16A3) or (SLC16A1) or (SLC16A4) or (SLC16A5).
- 2-hydroxybutyrate [cytosol] + L-lactate [extracellular] -> 2-hydroxybutyrate [extracellular] + L-lactate [cytosol]. HMR_6011, encoded by (SLC16A8) or (SLC16A6) or (SLC16A7) or (SLC16A3) or (SLC16A1) or (SLC16A4) or (SLC16A5).
- 2-hydroxybutyrate [extracellular] + formate [cytosol] -> 2-hydroxybutyrate [cytosol] + formate [extracellular]. (reversible), encoded by (SLC16A8) or (SLC16A6) or (SLC16A7) or (SLC16A3) or (SLC16A1) or (SLC16A4) or (SLC16A5).
- 2-hydroxybutyrate [cytosol] + butyrate [extracellular] -> 2-hydroxybutyrate [extracellular] + butyrate [cytosol]. HMR_6012, encoded by (SLC16A8) or (SLC16A6) or (SLC16A7) or (SLC16A3) or (SLC16A1) or (SLC16A4) or (SLC16A5).
- 2-hydroxybutyrate [extracellular] + propanoate [cytosol] -> 2-hydroxybutyrate [cytosol] + propanoate [extracellular]. (reversible), encoded by (SLC16A8) or (SLC16A6) or (SLC16A7) or (SLC16A3) or (SLC16A1) or (SLC16A4) or (SLC16A5).
- 2-hydroxybutyrate [cytosol] + retinoate [extracellular] -> 2-hydroxybutyrate [extracellular] + retinoate [cytosol]. HMR_6013, encoded by (SLC16A8) or (SLC16A6) or (SLC16A7) or (SLC16A3) or (SLC16A1) or (SLC16A4) or (SLC16A5).
- 2-hydroxybutyrate [extracellular] + L-lactate [cytosol] -> 2-hydroxybutyrate [cytosol] + L-lactate [extracellular]. (reversible), encoded by (SLC16A8) or (SLC16A6) or (SLC16A7) or (SLC16A3) or (SLC16A1) or (SLC16A4) or (SLC16A5).
- 2-hydroxybutyrate [cytosol] + AKG [extracellular] -> 2-hydroxybutyrate [extracellular] + AKG [cytosol]. HMR_6030, encoded by (SLC16A8) or (SLC16A6) or (SLC16A7) or (SLC16A3) or (SLC16A1) or (SLC16A4) or (SLC16A5).
- 2-hydroxybutyrate [extracellular] + butyrate [cytosol] -> 2-hydroxybutyrate [cytosol] + butyrate [extracellular]. (reversible), encoded by (SLC16A8) or (SLC16A6) or (SLC16A7) or (SLC16A3) or (SLC16A1) or (SLC16A4) or (SLC16A5).
- (R)-3-hydroxybutanoate [extracellular] + 2-hydroxybutyrate [cytosol] -> (R)-3-hydroxybutanoate [cytosol] + 2-hydroxybutyrate [extracellular]. (reversible), encoded by (SLC16A8) or (SLC16A6) or (SLC16A7) or (SLC16A3) or (SLC16A1) or (SLC16A4) or (SLC16A5).
- 2-hydroxybutyrate [extracellular] + retinoate [cytosol] -> 2-hydroxybutyrate [cytosol] + retinoate [extracellular]. (reversible), encoded by (SLC16A8) or (SLC16A6) or (SLC16A7) or (SLC16A3) or (SLC16A1) or (SLC16A4) or (SLC16A5).
- pyruvate [cytosol] + retinoate [extracellular] -> pyruvate [extracellular] + retinoate [cytosol]. HMR_6020, encoded by (SLC16A8) or (SLC16A6) or (SLC16A7) or (SLC16A3) or (SLC16A1) or (SLC16A4) or (SLC16A5).
- H+ [extracellular] + pyruvate [extracellular] -> H+ [cytosol] + pyruvate [cytosol]. HMR_4928, encoded by (SLC16A8) or (SLC16A6) or (SLC16A7) or (SLC16A3) or (SLC16A1) or (SLC16A4) or (SLC16A5).
- acetoacetate [extracellular] + pyruvate [cytosol] -> acetoacetate [cytosol] + pyruvate [extracellular]. (reversible), encoded by (SLC16A8) or (SLC16A6) or (SLC16A7) or (SLC16A3) or (SLC16A1) or (SLC16A4) or (SLC16A5).
- acetoacetate [cytosol] + butyrate [extracellular] -> acetoacetate [extracellular] + butyrate [cytosol]. HMR_6046, encoded by (SLC16A8) or (SLC16A6) or (SLC16A7) or (SLC16A3) or (SLC16A1) or (SLC16A4) or (SLC16A5).
- acetoacetate [extracellular] + AKG [cytosol] -> acetoacetate [cytosol] + AKG [extracellular]. HMR_6025, encoded by (SLC16A8) or (SLC16A6) or (SLC16A7) or (SLC16A3) or (SLC16A1) or (SLC16A4) or (SLC16A5).
- acetate [extracellular] + acetoacetate [cytosol] -> acetate [cytosol] + acetoacetate [extracellular]. (reversible), encoded by (SLC16A8) or (SLC16A6) or (SLC16A7) or (SLC16A3) or (SLC16A1) or (SLC16A4) or (SLC16A5).
- acetate [cytosol] + propanoate [extracellular] -> acetate [extracellular] + propanoate [cytosol]. HMR_6032, encoded by (SLC16A8) or (SLC16A6) or (SLC16A7) or (SLC16A3) or (SLC16A1) or (SLC16A4) or (SLC16A5).
- acetate [extracellular] + AKG [cytosol] -> acetate [cytosol] + AKG [extracellular]. HMR_6022, encoded by (SLC16A8) or (SLC16A6) or (SLC16A7) or (SLC16A3) or (SLC16A1) or (SLC16A4) or (SLC16A5).